One subsystem of 1437453.6 (emmamglass/ProbioticsAndWomensHealth), a genome-scale metabolic model of Streptomyces leeuwenhoekii: 8 reactions and 22 genes.
The model file names no subsystems; reactions are grouped by the subsystem or pathway that their identifiers have in BiGG, VMH, KEGG or MetaCyc, so a group may be only a fragment of its pathway.
The model names genes by KEGG entries, such as sle:sle_27650. These are probably homologs, not this organism's own genes.

1. Aldehyde:NAD+ oxidoreductase, EC 1.2.1.3
   Perillaldehyde + H2O + NAD ⇌ Perillic acid + NADH + 2 H+  (cytosol)
   Genes: sle:sle_27650 or nml:Namu_1348 or sle:sle_54100 or sma:SAVERM_2579 or sle:sle_32380 or hvo:HVO_B0371 or sle:sle_64720

2. 4-isopropenyl-7-methyloxepan-2-one lactonohydrolase, EC 3.1.1.83
   (4S,7R)-4-Isopropenyl-7-methyl-2-oxo-oxepanone + H2O → (3S)-6-Hydroxy-3-isopropenyl-heptanoate + H+  (cytosol)
   Genes: kphy:AOZ06_24390 or lmoi:VV02_08280 or lmoi:VV02_16325

3. limonene,NADPH:oxygen oxidoreductase, EC 1.14.13.107
   (+)-Limonene + NADPH + O2 + H+ → Limonene oxide + H2O + NADP  (cytosol)
   Genes: sphj:BSL82_10485 or sesp:BN6_21310 or paut:Pdca_35290 or phb:HYN04_12230 or mshg:MSG_02711 or amyb:BKN51_26440

4. (S)-limonene,NADH:oxygen oxidoreductase, EC 1.14.13.107
   Limonene + NADH + O2 + H+ → (4S)-Limonene-1,2-epoxide + H2O + NAD  (cytosol)
   Genes: sphj:BSL82_10485 or sesp:BN6_21310 or paut:Pdca_35290 or phb:HYN04_12230 or mshg:MSG_02711 or amyb:BKN51_26440

5. Limonene 1,2-Monooxygenase, EC 1.14.13.107
   NADH + O2 + H+ + (+)-Limonene → H2O + NAD + Limonene oxide  (cytosol)
   Genes: sphj:BSL82_10485 or sesp:BN6_21310 or paut:Pdca_35290 or phb:HYN04_12230 or mshg:MSG_02711 or amyb:BKN51_26440

6. (S)-limonene,NADPH:oxygen oxidoreductase, EC 1.14.13.107
   NADPH + O2 + H+ + Limonene → H2O + NADP + (4S)-Limonene-1,2-epoxide  (cytosol)
   Genes: sphj:BSL82_10485 or sesp:BN6_21310 or paut:Pdca_35290 or phb:HYN04_12230 or mshg:MSG_02711 or amyb:BKN51_26440

7. cis-2-Methyl-5-isopropylhexa-2,5-dienoyl-CoA hydro-lyase, EC 4.2.1.17
   cis-2-Methyl-5-isopropylhexa-2,5-dienoyl-CoA + H2O ⇌ 3-Hydroxy-2,6-dimethyl-5-methylene-heptanoyl-CoA  (cytosol)
   Genes: sle:sle_61240 or sle:sle_64300 or sle:sle_39850 or puv:PUV_07640 or sle:sle_10870 or sct:SCAT_p0756

8. trans-2-Methyl-5-isopropylhexa-2,5-dienoyl-CoA hydro-lyase, EC 4.2.1.17
   trans-2-Methyl-5-isopropylhexa-2,5-dienoyl-CoA + H2O ⇌ 3-Hydroxy-2,6-dimethyl-5-methylene-heptanoyl-CoA  (cytosol)
   Genes: sle:sle_61240 or sle:sle_64300 or sle:sle_39850 or puv:PUV_07640 or sle:sle_10870 or sct:SCAT_p0756

Subsystem: Limonene and pinene degradation